Fatty acid synthesis in Lactobacillus ruminis ATCC 25644
Subsystem of AGORA 1.03 Lactobacillus ruminis ATCC 25644, a genome-scale metabolic model of Lactobacillus ruminis ATCC 25644. It holds 106 reactions and 9 genes.

- 2-methylpropionyl-ACP,isobutyryl-ACP + H+ + Malonyl-[acyl-carrier protein] → 4-methyl-3-oxo-pentanoyl-ACP + acyl carrier protein + CO2 in the cytosol. 2-methylpropionyl-ACPmalonyl-[acyl-carrier-protein] C-acyltransferase (decarboxylating), encoded by 525362.3.peg.1310 and 525362.3.peg.1314 and 525362.3.peg.2032.
- 4-methyl-3-oxo-pentanoyl-ACP + H+ + NADPH ⇌ 4-methyl-3-hydroxy-pentanoyl-ACP + NADP+ in the cytosol. 4-methyl-3-oxo-pentanoyl-ACPNADP+ oxidoreductase, encoded by 525362.3.peg.1248 or 525362.3.peg.1313 or 525362.3.peg.597.
- 4-methyl-3-hydroxy-pentanoyl-ACP → 4-methyl-trans-pent-2-enoyl-ACP + H2O in the cytosol. 4-methyl-3-hydroxy-pentanoyl-ACP hydro-lyase, encoded by 525362.3.peg.1307 or 525362.3.peg.1316.
- 4-methyl-trans-pent-2-enoyl-ACP + H+ + NADH → 4-methyl-pentanoyl-ACP + NAD+ in the cytosol. 4-methyl-trans-pent-2-enoyl-ACPNAD+ oxidoreductase (A-specific), encoded by 525362.3.peg.1320.
- 4-methyl-pentanoyl-ACP + H+ + Malonyl-[acyl-carrier protein] → 6-methyl-3-oxo-heptanoyl-ACP + acyl carrier protein + CO2 in the cytosol. 4-methyl-pentanoyl-ACPmalonyl-[acyl-carrier-protein] C-acyltransferase (decarboxylating), encoded by 525362.3.peg.1310 and 525362.3.peg.1314 and 525362.3.peg.2032.
- 6-methyl-3-oxo-heptanoyl-ACP + H+ + NADPH ⇌ 6-methyl-3-hydroxy-heptanoyl-ACP + NADP+ in the cytosol. 6-methyl-3-oxo-heptanoyl-ACPNADP+ oxidoreductase, encoded by 525362.3.peg.1248 or 525362.3.peg.1313 or 525362.3.peg.597.
- 6-methyl-3-hydroxy-heptanoyl-ACP → 6-methyl-trans-hept-2-enoyl-ACP + H2O in the cytosol. 6-methyl-3-hydroxy-heptanoyl-ACP hydro-lyase, encoded by 525362.3.peg.1307 or 525362.3.peg.1316.
- 6-methyl-trans-hept-2-enoyl-ACP + H+ + NADH → 6-methyl-heptanoyl-ACP + NAD+ in the cytosol. 6-methyl-trans-hept-2-enoyl-ACPNAD+ oxidoreductase (A-specific), encoded by 525362.3.peg.1320.
- 6-methyl-heptanoyl-ACP + H+ + Malonyl-[acyl-carrier protein] → 8-methyl-3-oxo-nonanoyl-ACP + acyl carrier protein + CO2 in the cytosol. 6-methyl-heptanoyl-ACPmalonyl-[acyl-carrier-protein] C-acyltransferase (decarboxylating), encoded by 525362.3.peg.1310 and 525362.3.peg.1314 and 525362.3.peg.2032.
- 8-methyl-3-oxo-nonanoyl-ACP + H+ + NADPH ⇌ 8-methyl-3-hydroxy-nonanoyl-ACP + NADP+ in the cytosol. 8-methyl-3-oxo-nonanoyl-ACPNADP+ oxidoreductase, encoded by 525362.3.peg.1248 or 525362.3.peg.1313 or 525362.3.peg.597.
- 8-methyl-3-hydroxy-nonanoyl-ACP → 8-methyl-trans-non-2-enoyl-ACP + H2O in the cytosol. 8-methyl-3-hydroxy-nonanoyl-ACP hydro-lyase, encoded by 525362.3.peg.1307 or 525362.3.peg.1316.
- 8-methyl-trans-non-2-enoyl-ACP + H+ + NADH → 8-methyl-nonanoyl-ACP + NAD+ in the cytosol. 8-methyl-trans-non-2-enoyl-ACPNAD+ oxidoreductase (A-specific), encoded by 525362.3.peg.1320.
- 8-methyl-nonanoyl-ACP + H+ + Malonyl-[acyl-carrier protein] → 10-methyl-3-oxo-undecanoyl-ACP + acyl carrier protein + CO2 in the cytosol. 8-methyl-nonanoyl-ACPmalonyl-[acyl-carrier-protein] C-acyltransferase (decarboxylating), encoded by 525362.3.peg.1310 and 525362.3.peg.1314 and 525362.3.peg.2032.
- 10-methyl-3-oxo-undecanoyl-ACP + H+ + NADPH ⇌ 10-methyl-3-hydroxy-undecanoyl-ACP + NADP+ in the cytosol. 10-methyl-3-oxo-undecanoyl-ACPNADP+ oxidoreductase, encoded by 525362.3.peg.1248 or 525362.3.peg.1313 or 525362.3.peg.597.
- 10-methyl-3-hydroxy-undecanoyl-ACP → 10-methyl-trans-undec-2-enoyl-ACP + H2O in the cytosol. 10-methyl-3-hydroxy-undecanoyl-ACP hydro-lyase, encoded by 525362.3.peg.1307 or 525362.3.peg.1316.
- 10-methyl-trans-undec-2-enoyl-ACP + H+ + NADH → 10-methyl-undecanoyl-ACP + NAD+ in the cytosol. 10-methyl-trans-undec-2-enoyl-ACPNAD+ oxidoreductase (A-specific), encoded by 525362.3.peg.1320.
- 10-methyl-undecanoyl-ACP + H+ + Malonyl-[acyl-carrier protein] → 12-methyl-3-oxo-tridecanoyl-ACP + acyl carrier protein + CO2 in the cytosol. 10-methyl-undecanoyl-ACPmalonyl-[acyl-carrier-protein] C-acyltransferase (decarboxylating), encoded by 525362.3.peg.1310 and 525362.3.peg.1314 and 525362.3.peg.2032.
- 12-methyl-3-oxo-tridecanoyl-ACP + H+ + NADPH ⇌ 12-methyl-3-hydroxy-tridecanoyl-ACP + NADP+ in the cytosol. 12-methyl-3-oxo-tridecanoyl-ACPNADP+ oxidoreductase, encoded by 525362.3.peg.1248 or 525362.3.peg.1313 or 525362.3.peg.597.
- 12-methyl-3-hydroxy-tridecanoyl-ACP → 12-methyl-trans-tridec-2-enoyl-ACP + H2O in the cytosol. 12-methyl-3-hydroxy-tridecanoyl-ACP hydro-lyase, encoded by 525362.3.peg.1307 or 525362.3.peg.1316.
- 12-methyl-trans-tridec-2-enoyl-ACP + H+ + NADH → 12-methyl-tridecanoyl-ACP + NAD+ in the cytosol. 12-methyl-trans-tridec-2-enoyl-ACPNAD+ oxidoreductase (A-specific), encoded by 525362.3.peg.1320.
- 12-methyl-tridecanoyl-ACP + H+ + Malonyl-[acyl-carrier protein] → 14-methyl-3-oxo-pentadecanoyl-ACP + acyl carrier protein + CO2 in the cytosol. 12-methyl-tridecanoyl-ACPmalonyl-[acyl-carrier-protein] C-acyltransferase (decarboxylating), encoded by 525362.3.peg.1310 and 525362.3.peg.1314 and 525362.3.peg.2032.
- 14-methyl-3-oxo-pentadecanoyl-ACP + H+ + NADPH ⇌ 14-methyl-3-hydroxy-pentadecanoyl-ACP + NADP+ in the cytosol. 14-methyl-3-oxo-pentadecanoyl-ACPNADP+ oxidoreductase, encoded by 525362.3.peg.1248 or 525362.3.peg.1313 or 525362.3.peg.597.
- 14-methyl-3-hydroxy-pentadecanoyl-ACP → 14-methyl-trans-pentadec-2-enoyl-ACP + H2O in the cytosol. 14-methyl-3-hydroxy-pentadecanoyl-ACP hydro-lyase, encoded by 525362.3.peg.1307 or 525362.3.peg.1316.
- 14-methyl-trans-pentadec-2-enoyl-ACP + H+ + NADH → 14-methyl-pentadecanoyl-ACP + NAD+ in the cytosol. 14-methyl-trans-pentadec-2-enoyl-ACPNAD+ oxidoreductase (A-specific), encoded by 525362.3.peg.1320.
- acyl carrier protein + ATP + laurate → AMP + Dodecanoyl-ACP (n-C12:0ACP) + Diphosphate in the cytosol. acyl-[acyl-carrier-protein] synthetase  (n-C12:0) (EC 6.2.1.), no gene assigned.
- Dodecanoyl-ACP (n-C12:0ACP) + H+ + Malonyl-[acyl-carrier protein] → 3-Oxotetradecanoyl-[acyl-carrier protein] + acyl carrier protein + CO2 in the cytosol. 3-oxoacyl-[acyl-carrier-protein] synthase (n-C14:0) (EC 2.3.1.86), encoded by 525362.3.peg.1310 and 525362.3.peg.1314 and 525362.3.peg.2032.
- 3-Oxotetradecanoyl-[acyl-carrier protein] + H+ + NADPH ⇌ (R)-3-Hydroxytetradecanoyl-[acyl-carrier protein] + NADP+ in the cytosol. 3-oxoacyl-[acyl-carrier-protein] reductase (n-C14:0) (EC 1.1.1.100, 2.3.1.-, 2.3.1.85), encoded by 525362.3.peg.1248 or 525362.3.peg.1313 or 525362.3.peg.597.
- (R)-3-Hydroxytetradecanoyl-[acyl-carrier protein] → H2O + trans-Tetradec-2-enoyl-[acyl-carrier protein] in the cytosol. 3-hydroxyacyl-[acyl-carrier-protein] dehydratase (n-C14:0) (EC 2.3.1.-, 2.3.1.85, 2.3.1.86), encoded by 525362.3.peg.1307 or 525362.3.peg.1316.
- H+ + NADH + trans-Tetradec-2-enoyl-[acyl-carrier protein] → Myristoyl-ACP (n-C14:0ACP) + NAD+ in the cytosol. enoyl-[acyl-carrier-protein] reductase (NADH) (n-C14:0) (EC 2.3.1.-), encoded by 525362.3.peg.1320.
- H+ + Malonyl-[acyl-carrier protein] + Myristoyl-ACP (n-C14:0ACP) → 3-Oxohexadecanoyl-[acyl-carrier protein] + acyl carrier protein + CO2 in the cytosol. 3-oxoacyl-[acyl-carrier-protein] synthase (n-C16:0) (EC 2.3.1.86), encoded by 525362.3.peg.1310 and 525362.3.peg.1314 and 525362.3.peg.2032.
- 3-Oxohexadecanoyl-[acyl-carrier protein] + H+ + NADPH ⇌ R-3-hydroxypalmitoyl-[acyl-carrier protein] + NADP+ in the cytosol. 3-oxoacyl-[acyl-carrier-protein] reductase (n-C16:0) (EC 1.1.1.100, 2.3.1.-, 2.3.1.85), encoded by 525362.3.peg.1248 or 525362.3.peg.1313 or 525362.3.peg.597.
- R-3-hydroxypalmitoyl-[acyl-carrier protein] → H2O + trans-Hexadec-2-enoyl-[acyl-carrier protein] in the cytosol. 3-hydroxyacyl-[acyl-carrier-protein] dehydratase (n-C16:0) (EC 2.3.1.-, 2.3.1.85, 2.3.1.86), encoded by 525362.3.peg.1307 or 525362.3.peg.1316.
- H+ + NADH + trans-Hexadec-2-enoyl-[acyl-carrier protein] → NAD+ + Palmitoyl-ACP (n-C16:0ACP) in the cytosol. enoyl-[acyl-carrier-protein] reductase (NADH) (n-C16:0) (EC 1.3.1.9), encoded by 525362.3.peg.1320.
- H+ + Malonyl-[acyl-carrier protein] + Palmitoyl-ACP (n-C16:0ACP) → 3-Oxooctadecanoyl-[acyl-carrier protein] + acyl carrier protein + CO2 in the cytosol. 3-oxoacyl-[acyl-carrier-protein] synthase (n-C18:0) (EC 2.3.1.41), encoded by 525362.3.peg.1310 and 525362.3.peg.1314 and 525362.3.peg.2032.
- 3-Oxooctadecanoyl-[acyl-carrier protein] + H+ + NADPH ⇌ (R)-3-Hydroxyoctadecanoyl-[acyl-carrier protein] + NADP+ in the cytosol. 3-oxoacyl-[acyl-carrier-protein] reductase (n-C18:0) (EC 1.1.1.100), encoded by 525362.3.peg.1248 or 525362.3.peg.1313 or 525362.3.peg.597.
- (R)-3-Hydroxyoctadecanoyl-[acyl-carrier protein] → H2O + trans-octadec-2-enoyl-[acyl-carrier protein] in the cytosol. 3-hydroxyacyl-[acyl-carrier-protein] dehydratase (n-C18:0) (EC 2.3.1.-, 4.2.1.-, 4.2.1.61), encoded by 525362.3.peg.1307 or 525362.3.peg.1316.
- H+ + NADH + trans-octadec-2-enoyl-[acyl-carrier protein] → NAD+ + Octadecanoyl-ACP (n-C18:0ACP) in the cytosol. enoyl-[acyl-carrier-protein] reductase (NADH) (n-C18:0) (EC 1.3.1.9), encoded by 525362.3.peg.1320.
- 2 H+ + Malonyl-[acyl-carrier protein] + Myristoyl-ACP (n-C14:0ACP) + NADPH → R-3-hydroxypalmitoyl-[acyl-carrier protein] + acyl carrier protein + CO2 + NADP+ in the cytosol. 3-hydroxy-palmetoyl-ACP synthesis, no gene assigned.
- 3-methylbutanoyl-ACP,isovaleryl-ACP + H+ + Malonyl-[acyl-carrier protein] → 5-methyl-3-oxo-hexanoyl-ACP + acyl carrier protein + CO2 in the cytosol. 3-methylbutanoyl-ACPmalonyl-[acyl-carrier-protein] C-acyltransferase (decarboxylating), encoded by 525362.3.peg.1310 and 525362.3.peg.1314 and 525362.3.peg.2032.
- 5-methyl-3-oxo-hexanoyl-ACP + H+ + NADPH ⇌ 5-methyl-3-hydroxy-hexanoyl-ACP + NADP+ in the cytosol. 5-methyl-3-oxo-hexanoyl-ACPNADP+ oxidoreductase, encoded by 525362.3.peg.1248 or 525362.3.peg.1313 or 525362.3.peg.597.
- 5-methyl-3-hydroxy-hexanoyl-ACP → 5-methyl-trans-hex-2-enoyl-ACP + H2O in the cytosol. 5-methyl-3-hydroxy-hexanoyl-ACP hydro-lyase, encoded by 525362.3.peg.1307 or 525362.3.peg.1316.
- 5-methyl-trans-hex-2-enoyl-ACP + H+ + NADH → 5-methyl-hexanoyl-ACP + NAD+ in the cytosol. 5-methyl-trans-hex-2-enoyl-ACPNAD+ oxidoreductase (A-specific), encoded by 525362.3.peg.1320.
- 5-methyl-hexanoyl-ACP + H+ + Malonyl-[acyl-carrier protein] → 7-methyl-3-oxo-octanoyl-ACP + acyl carrier protein + CO2 in the cytosol. 5-methyl-hexanoyl-ACPmalonyl-[acyl-carrier-protein] C-acyltransferase (decarboxylating), encoded by 525362.3.peg.1310 and 525362.3.peg.1314 and 525362.3.peg.2032.
- 7-methyl-3-oxo-octanoyl-ACP + H+ + NADPH ⇌ 7-methyl-3-hydroxy-octanoyl-ACP + NADP+ in the cytosol. 7-methyl-3-oxo-octanoyl-ACPNADP+ oxidoreductase, encoded by 525362.3.peg.1248 or 525362.3.peg.1313 or 525362.3.peg.597.
- 7-methyl-3-hydroxy-octanoyl-ACP → 7-methyl-trans-oct-2-enoyl-ACP + H2O in the cytosol. 7-methyl-3-hydroxy-octanoyl-ACP hydro-lyase, encoded by 525362.3.peg.1307 or 525362.3.peg.1316.
- 7-methyl-trans-oct-2-enoyl-ACP + H+ + NADH → 7-methyl-octanoyl-ACP + NAD+ in the cytosol. 7-methyl-trans-oct-2-enoyl-ACPNAD+ oxidoreductase (A-specific), encoded by 525362.3.peg.1320.
- 7-methyl-octanoyl-ACP + H+ + Malonyl-[acyl-carrier protein] → 9-methyl-3-oxo-decanoyl-ACP + acyl carrier protein + CO2 in the cytosol. 7-methyl-octanoyl-ACPmalonyl-[acyl-carrier-protein] C-acyltransferase (decarboxylating), encoded by 525362.3.peg.1310 and 525362.3.peg.1314 and 525362.3.peg.2032.
- 9-methyl-3-oxo-decanoyl-ACP + H+ + NADPH ⇌ 9-methyl-3-hydroxy-decanoyl-ACP + NADP+ in the cytosol. 9-methyl-3-oxo-decanoyl-ACPNADP+ oxidoreductase, encoded by 525362.3.peg.1248 or 525362.3.peg.1313 or 525362.3.peg.597.
- 9-methyl-3-hydroxy-decanoyl-ACP → 9-methyl-trans-dec-2-enoyl-ACP + H2O in the cytosol. 9-methyl-3-hydroxy-decanoyl-ACP hydro-lyase, encoded by 525362.3.peg.1307 or 525362.3.peg.1316.
- 9-methyl-trans-dec-2-enoyl-ACP + H+ + NADH → 9-methyl-decanoyl-ACP + NAD+ in the cytosol. 9-methyl-trans-dec-2-enoyl-ACPNAD+ oxidoreductase (A-specific), encoded by 525362.3.peg.1320.
- 9-methyl-decanoyl-ACP + H+ + Malonyl-[acyl-carrier protein] → 11-methyl-3-oxo-dodecanoyl-ACP + acyl carrier protein + CO2 in the cytosol. 9-methyl-decanoyl-ACPmalonyl-[acyl-carrier-protein] C-acyltransferase (decarboxylating), encoded by 525362.3.peg.1310 and 525362.3.peg.1314 and 525362.3.peg.2032.
- 11-methyl-3-oxo-dodecanoyl-ACP + H+ + NADPH ⇌ 11-methyl-3-hydroxy-dodecanoyl-ACP + NADP+ in the cytosol. 11-methyl-3-oxo-dodecanoyl-ACPNADP+ oxidoreductase, encoded by 525362.3.peg.1248 or 525362.3.peg.1313 or 525362.3.peg.597.
- 11-methyl-3-hydroxy-dodecanoyl-ACP → 11-methyl-trans-dodec-2-enoyl-ACP + H2O in the cytosol. 11-methyl-3-hydroxy-dodecanoyl-ACP hydro-lyase, encoded by 525362.3.peg.1307 or 525362.3.peg.1316.
- 11-methyl-trans-dodec-2-enoyl-ACP + H+ + NADH → 11-methyl-dodecanoyl-ACP + NAD+ in the cytosol. 11-methyl-trans-dodec-2-enoyl-ACPNAD+ oxidoreductase (A-specific), encoded by 525362.3.peg.1320.
- 11-methyl-dodecanoyl-ACP + H+ + Malonyl-[acyl-carrier protein] → 13-methyl-3-oxo-tetra-decanoyl-ACP + acyl carrier protein + CO2 in the cytosol. 11-methyl-dodecanoyl-ACPmalonyl-[acyl-carrier-protein] C-acyltransferase (decarboxylating), encoded by 525362.3.peg.1310 and 525362.3.peg.1314 and 525362.3.peg.2032.
- 13-methyl-3-oxo-tetra-decanoyl-ACP + H+ + NADPH ⇌ 13-methyl-3-hydroxy-tetra-decanoyl-ACP + NADP+ in the cytosol. 13-methyl-3-oxo-tetra-decanoyl-ACPNADP+ oxidoreductase, encoded by 525362.3.peg.1248 or 525362.3.peg.1313 or 525362.3.peg.597.
- 13-methyl-3-hydroxy-tetra-decanoyl-ACP → 13-methyl-trans-tetra-dec-2-enoyl-ACP + H2O in the cytosol. 13-methyl-3-hydroxy-tetra-decanoyl-ACP hydro-lyase, encoded by 525362.3.peg.1307 or 525362.3.peg.1316.
- 13-methyl-trans-tetra-dec-2-enoyl-ACP + H+ + NADH → 13-methyl-tetra-decanoyl-ACP + NAD+ in the cytosol. 13-methyl-trans-tetra-dec-2-enoyl-ACPNAD+ oxidoreductase (A-specific), encoded by 525362.3.peg.1320.
- 13-methyl-tetra-decanoyl-ACP + H+ + Malonyl-[acyl-carrier protein] → 15-methyl-3-oxo-hexa-decanoyl-ACP + acyl carrier protein + CO2 in the cytosol. 13-methyl-tetra-decanoyl-ACPmalonyl-[acyl-carrier-protein] C-acyltransferase (decarboxylating), encoded by 525362.3.peg.1310 and 525362.3.peg.1314 and 525362.3.peg.2032.
- 15-methyl-3-oxo-hexa-decanoyl-ACP + H+ + NADPH ⇌ 15-methyl-3-hydroxy-hexa-decanoyl-ACP + NADP+ in the cytosol. 15-methyl-3-oxo-hexa-decanoyl-ACPNADP+ oxidoreductase, encoded by 525362.3.peg.1248 or 525362.3.peg.1313 or 525362.3.peg.597.
- 15-methyl-3-hydroxy-hexa-decanoyl-ACP → 15-methyl-trans-hexa-dec-2-enoyl-ACP + H2O in the cytosol. 15-methyl-3-hydroxy-hexa-decanoyl-ACP hydro-lyase, encoded by 525362.3.peg.1307 or 525362.3.peg.1316.
- 15-methyl-trans-hexa-dec-2-enoyl-ACP + H+ + NADH → 15-methyl-hexa-decanoyl-ACP + NAD+ in the cytosol. 15-methyl-trans-hexa-dec-2-enoyl-ACPNAD+ oxidoreductase (A-specific), encoded by 525362.3.peg.1320.
- 2-methylbutanoyl-ACP,2-methylbutyryl-ACP + H+ + Malonyl-[acyl-carrier protein] → 4-methyl-3-oxo-hexanoyl-ACP + acyl carrier protein + CO2 in the cytosol. 4-methyl-3-oxo-hexanoyl-ACPmalonyl-[acyl-carrier-protein] C-acyltransferase (decarboxylating), encoded by 525362.3.peg.1310 and 525362.3.peg.1314 and 525362.3.peg.2032.
- 4-methyl-3-oxo-hexanoyl-ACP + H+ + NADPH ⇌ 4-methyl-3-hydroxy-hexanoyl-ACP + NADP+ in the cytosol. 4-methyl-3-oxo-hexanoyl-ACPNADP+ oxidoreductase, encoded by 525362.3.peg.1248 or 525362.3.peg.1313 or 525362.3.peg.597.
- 4-methyl-3-hydroxy-hexanoyl-ACP → 4-methyl-trans-hex-2-enoyl-ACP + H2O in the cytosol. 4-methyl-3-hydroxy-hexanoyl-ACP hydro-lyase, encoded by 525362.3.peg.1307 or 525362.3.peg.1316.
- 4-methyl-trans-hex-2-enoyl-ACP + H+ + NADH → 4-methyl-hexanoyl-ACP + NAD+ in the cytosol. 4-methyl-trans-hex-2-enoyl-ACPNAD+ oxidoreductase (A-specific), encoded by 525362.3.peg.1320.
- 4-methyl-hexanoyl-ACP + H+ + Malonyl-[acyl-carrier protein] → 6-methyl-3-oxo-octanoyl-ACP + acyl carrier protein + CO2 in the cytosol. 4-methyl-hexanoyl-ACPmalonyl-[acyl-carrier-protein] C-acyltransferase (decarboxylating), encoded by 525362.3.peg.1310 and 525362.3.peg.1314 and 525362.3.peg.2032.
- 6-methyl-3-oxo-octanoyl-ACP + H+ + NADPH ⇌ 6-methyl-3-hydroxy-octanoyl-ACP + NADP+ in the cytosol. 6-methyl-3-oxo-octanoyl-ACPNADP+ oxidoreductase, encoded by 525362.3.peg.1248 or 525362.3.peg.1313 or 525362.3.peg.597.
- 6-methyl-3-hydroxy-octanoyl-ACP → 6-methyl-trans-oct-2-enoyl-ACP + H2O in the cytosol. 6-methyl-3-hydroxy-octanoyl-ACP hydro-lyase, encoded by 525362.3.peg.1307 or 525362.3.peg.1316.
- 6-methyl-trans-oct-2-enoyl-ACP + H+ + NADH → 6-methyl-octanoyl-ACP + NAD+ in the cytosol. 6-methyl-trans-oct-2-enoyl-ACPNAD+ oxidoreductase (A-specific), encoded by 525362.3.peg.1320.
- 6-methyl-octanoyl-ACP + H+ + Malonyl-[acyl-carrier protein] → 8-methyl-3-oxo-decanoyl-ACP + acyl carrier protein + CO2 in the cytosol. 6-methyl-octanoyl-ACPmalonyl-[acyl-carrier-protein] C-acyltransferase (decarboxylating), encoded by 525362.3.peg.1310 and 525362.3.peg.1314 and 525362.3.peg.2032.
- 8-methyl-3-oxo-decanoyl-ACP + H+ + NADPH ⇌ 8-methyl-3-hydroxy-decanoyl-ACP + NADP+ in the cytosol. 8-methyl-3-oxo-decanoyl-ACPNADP+ oxidoreductase, encoded by 525362.3.peg.1248 or 525362.3.peg.1313 or 525362.3.peg.597.
- 8-methyl-3-hydroxy-decanoyl-ACP → 8-methyl-trans-dec-2-enoyl-ACP + H2O in the cytosol. 8-methyl-3-hydroxy-decanoyl-ACP hydro-lyase, encoded by 525362.3.peg.1307 or 525362.3.peg.1316.
- 8-methyl-trans-dec-2-enoyl-ACP + H+ + NADH → 8-methyl-decanoyl-ACP + NAD+ in the cytosol. 8-methyl-trans-dec-2-enoyl-ACPNAD+ oxidoreductase (A-specific), encoded by 525362.3.peg.1320.
- 8-methyl-decanoyl-ACP + H+ + Malonyl-[acyl-carrier protein] → 10-methyl-3-oxo-dodecanoyl-ACP + acyl carrier protein + CO2 in the cytosol. 8-methyl-decanoyl-ACPmalonyl-[acyl-carrier-protein] C-acyltransferase (decarboxylating), encoded by 525362.3.peg.1310 and 525362.3.peg.1314 and 525362.3.peg.2032.
- 10-methyl-3-oxo-dodecanoyl-ACP + H+ + NADPH ⇌ 10-methyl-3-hydroxy-dodecanoyl-ACP + NADP+ in the cytosol. 10-methyl-3-oxo-dodecanoyl-ACPNADP+ oxidoreductase, encoded by 525362.3.peg.1248 or 525362.3.peg.1313 or 525362.3.peg.597.
- 10-methyl-3-hydroxy-dodecanoyl-ACP → 10-methyl-trans-dodec-2-enoyl-ACP + H2O in the cytosol. 10-methyl-3-hydroxy-dodecanoyl-ACP hydro-lyase, encoded by 525362.3.peg.1307 or 525362.3.peg.1316.
- 10-methyl-trans-dodec-2-enoyl-ACP + H+ + NADH → 10-methyl-dodecanoyl-ACP + NAD+ in the cytosol. 10-methyl-trans-dodec-2-enoyl-ACPNAD+ oxidoreductase (A-specific), encoded by 525362.3.peg.1320.
- 10-methyl-dodecanoyl-ACP + H+ + Malonyl-[acyl-carrier protein] → 12-methyl-3-oxo-tetra-decanoyl-ACP + acyl carrier protein + CO2 in the cytosol. 10-methyl-dodecanoyl-ACPmalonyl-[acyl-carrier-protein] C-acyltransferase (decarboxylating), encoded by 525362.3.peg.1310 and 525362.3.peg.1314 and 525362.3.peg.2032.
- 12-methyl-3-oxo-tetra-decanoyl-ACP + H+ + NADPH ⇌ 12-methyl-3-hydroxy-tetra-decanoyl-ACP + NADP+ in the cytosol. 12-methyl-3-oxo-tetra-decanoyl-ACPNADP+ oxidoreductase, encoded by 525362.3.peg.1248 or 525362.3.peg.1313 or 525362.3.peg.597.
- 12-methyl-3-hydroxy-tetra-decanoyl-ACP → 12-methyl-trans-tetra-dec-2-enoyl-ACP + H2O in the cytosol. 12-methyl-3-hydroxy-tetra-decanoyl-ACP hydro-lyase, encoded by 525362.3.peg.1307 or 525362.3.peg.1316.
- 12-methyl-trans-tetra-dec-2-enoyl-ACP + H+ + NADH → 12-methyl-tetra-decanoyl-ACP + NAD+ in the cytosol. 12-methyl-trans-tetra-dec-2-enoyl-ACPNAD+ oxidoreductase (A-specific), encoded by 525362.3.peg.1320.
- 12-methyl-tetra-decanoyl-ACP + H+ + Malonyl-[acyl-carrier protein] → 14-methyl-3-oxo-hexa-decanoyl-ACP + acyl carrier protein + CO2 in the cytosol. 12-methyl-tetra-decanoyl-ACPmalonyl-[acyl-carrier-protein] C-acyltransferase (decarboxylating), encoded by 525362.3.peg.1310 and 525362.3.peg.1314 and 525362.3.peg.2032.
- 14-methyl-3-oxo-hexa-decanoyl-ACP + H+ + NADPH ⇌ 14-methyl-3-hydroxy-hexa-decanoyl-ACP + NADP+ in the cytosol. 14-methyl-3-oxo-hexa-decanoyl-ACPNADP+ oxidoreductase, encoded by 525362.3.peg.1248 or 525362.3.peg.1313 or 525362.3.peg.597.
- 14-methyl-3-hydroxy-hexa-decanoyl-ACP → 14-methyl-trans-hexa-dec-2-enoyl-ACP + H2O in the cytosol. 14-methyl-3-hydroxy-hexa-decanoyl-ACP hydro-lyase, encoded by 525362.3.peg.1307 or 525362.3.peg.1316.
- 14-methyl-trans-hexa-dec-2-enoyl-ACP + H+ + NADH → 14-methyl-hexa-decanoyl-ACP + NAD+ in the cytosol. 14-methyl-trans-hexa-dec-2-enoyl-ACPNAD+ oxidoreductase (A-specific), encoded by 525362.3.peg.1320.
- Acetyl-ACP + H+ + Malonyl-[acyl-carrier protein] → acyl carrier protein + Acetoacetyl-ACP + CO2 in the cytosol. beta-ketoacyl-ACP synthase (EC 2.3.1.-, 2.3.1.179, 2.3.1.180), encoded by 525362.3.peg.1310 and 525362.3.peg.1314 and 525362.3.peg.2032.
- Acetoacetyl-ACP + H+ + NADPH ⇌ (3R)-3-Hydroxyacyl-[acyl-carrier protein] + NADP+ in the cytosol. 3-oxoacyl-[acyl-carrier-protein] reductase (n-C4:0) (EC 1.1.1.100), encoded by 525362.3.peg.1248 or 525362.3.peg.1313 or 525362.3.peg.597.
- (3R)-3-Hydroxyacyl-[acyl-carrier protein] → But-2-enoyl-[acyl-carrier protein] + H2O in the cytosol. 3-hydroxyacyl-[acyl-carrier-protein] dehydratase (n-C4:0) (EC 4.2.1.58), encoded by 525362.3.peg.1307 or 525362.3.peg.1316.
- But-2-enoyl-[acyl-carrier protein] + H+ + NADH → Butyryl-ACP (n-C4:0ACP) + NAD+ in the cytosol. enoyl-[acyl-carrier-protein] reductase (NADH) (n-C4:0) (EC 2.3.1.-), encoded by 525362.3.peg.1320.
- Butyryl-ACP (n-C4:0ACP) + H+ + Malonyl-[acyl-carrier protein] → 3-Oxohexanoyl-[acyl-carrier protein] + acyl carrier protein + CO2 in the cytosol. 3-oxoacyl-[acyl-carrier-protein] synthase (n-C6:0) (EC 2.3.1.86), encoded by 525362.3.peg.1310 and 525362.3.peg.1314 and 525362.3.peg.2032.
- 3-Oxohexanoyl-[acyl-carrier protein] + H+ + NADPH ⇌ (R)-3-Hydroxyhexanoyl-[acyl-carrier protein] + NADP+ in the cytosol. 3-oxoacyl-[acyl-carrier-protein] reductase (n-C6:0) (EC 1.1.1.100, 2.3.1.-, 2.3.1.85), encoded by 525362.3.peg.1248 or 525362.3.peg.1313 or 525362.3.peg.597.
- (R)-3-Hydroxyhexanoyl-[acyl-carrier protein] → H2O + trans-Hex-2-enoyl-[acyl-carrier protein] in the cytosol. 3-hydroxyacyl-[acyl-carrier-protein] dehydratase (n-C6:0) (EC 2.3.1.-, 2.3.1.85, 2.3.1.86), encoded by 525362.3.peg.1307 or 525362.3.peg.1316.
- H+ + NADH + trans-Hex-2-enoyl-[acyl-carrier protein] → Hexanoyl-ACP (n-C6:0ACP) + NAD+ in the cytosol. enoyl-[acyl-carrier-protein] reductase (NADH) (n-C6:0) (EC 2.3.1.-), encoded by 525362.3.peg.1320.
- H+ + Hexanoyl-ACP (n-C6:0ACP) + Malonyl-[acyl-carrier protein] → 3-Oxooctanoyl-[acyl-carrier protein] + acyl carrier protein + CO2 in the cytosol. 3-oxoacyl-[acyl-carrier-protein] synthase (n-C8:0) (EC 2.3.1.86), encoded by 525362.3.peg.1310 and 525362.3.peg.1314 and 525362.3.peg.2032.
- 3-Oxooctanoyl-[acyl-carrier protein] + H+ + NADPH ⇌ (R)-3-Hydroxyoctanoyl-[acyl-carrier protein] + NADP+ in the cytosol. 3-oxoacyl-[acyl-carrier-protein] reductase (n-C8:0) (EC 1.1.1.100, 2.3.1.-, 2.3.1.85), encoded by 525362.3.peg.1248 or 525362.3.peg.1313 or 525362.3.peg.597.
- (R)-3-Hydroxyoctanoyl-[acyl-carrier protein] → H2O + trans-Oct-2-enoyl-[acyl-carrier protein] in the cytosol. 3-hydroxyacyl-[acyl-carrier-protein] dehydratase (n-C8:0) (EC 2.3.1.-, 2.3.1.85, 2.3.1.86), encoded by 525362.3.peg.1307 or 525362.3.peg.1316.
- H+ + NADH + trans-Oct-2-enoyl-[acyl-carrier protein] → NAD+ + Octanoyl-ACP (n-C8:0ACP) in the cytosol. enoyl-[acyl-carrier-protein] reductase (NADH) (n-C8:0) (EC 2.3.1.-), encoded by 525362.3.peg.1320.
- H+ + Malonyl-[acyl-carrier protein] + Octanoyl-ACP (n-C8:0ACP) → 3-Oxodecanoyl-[acyl-carrier protein] + acyl carrier protein + CO2 in the cytosol. 3-oxoacyl-[acyl-carrier-protein] synthase (n-C10:0) (EC 2.3.1.86), encoded by 525362.3.peg.1310 and 525362.3.peg.1314 and 525362.3.peg.2032.
- 3-Oxodecanoyl-[acyl-carrier protein] + H+ + NADPH ⇌ (R)-3-Hydroxydecanoyl-[acyl-carrier protein] + NADP+ in the cytosol. 3-oxoacyl-[acyl-carrier-protein] reductase (n-C10:0) (EC 1.1.1.100, 2.3.1.-, 2.3.1.85), encoded by 525362.3.peg.1248 or 525362.3.peg.1313 or 525362.3.peg.597.
- (R)-3-Hydroxydecanoyl-[acyl-carrier protein] → H2O + trans-Dec-2-enoyl-[acyl-carrier protein] in the cytosol. 3-hydroxyacyl-[acyl-carrier-protein] dehydratase (n-C10:0) (EC 2.3.1.-, 2.3.1.85, 2.3.1.86), encoded by 525362.3.peg.1307 or 525362.3.peg.1316.
- H+ + NADH + trans-Dec-2-enoyl-[acyl-carrier protein] → Decanoyl-ACP (n-C10:0ACP) + NAD+ in the cytosol. enoyl-[acyl-carrier-protein] reductase (NADH) (n-C10:0) (EC 2.3.1.-), encoded by 525362.3.peg.1320.
- Decanoyl-ACP (n-C10:0ACP) + H+ + Malonyl-[acyl-carrier protein] → 3-Oxododecanoyl-[acyl-carrier protein] + acyl carrier protein + CO2 in the cytosol. 3-oxoacyl-[acyl-carrier-protein] synthase (n-C12:0) (EC 2.3.1.86), encoded by 525362.3.peg.1310 and 525362.3.peg.1314 and 525362.3.peg.2032.
- 3-Oxododecanoyl-[acyl-carrier protein] + H+ + NADPH ⇌ (R)-3-Hydroxydodecanoyl-[acyl-carrier protein] + NADP+ in the cytosol. 3-oxoacyl-[acyl-carrier-protein] reductase (n-C12:0) (EC 1.1.1.100, 2.3.1.-, 2.3.1.85), encoded by 525362.3.peg.1248 or 525362.3.peg.1313 or 525362.3.peg.597.
- (R)-3-Hydroxydodecanoyl-[acyl-carrier protein] → H2O + trans-Dodec-2-enoyl-[acyl-carrier protein] in the cytosol. 3-hydroxyacyl-[acyl-carrier-protein] dehydratase (n-C12:0) (EC 2.3.1.-, 2.3.1.85, 2.3.1.86), encoded by 525362.3.peg.1307 or 525362.3.peg.1316.
- H+ + NADH + trans-Dodec-2-enoyl-[acyl-carrier protein] → Dodecanoyl-ACP (n-C12:0ACP) + NAD+ in the cytosol. enoyl-[acyl-carrier-protein] reductase (NADH) (n-C12:0) (EC 2.3.1.-), encoded by 525362.3.peg.1320.

Genes: 525362.3.peg.1307, 525362.3.peg.1316, 525362.3.peg.1248, 525362.3.peg.1313, 525362.3.peg.597, 525362.3.peg.1310, 525362.3.peg.1314, 525362.3.peg.2032, 525362.3.peg.1320